Glycine, serine and threonine metabolism in Parabacteroides merdae (metagenomic species pangenome msp_0027)
Subsystem of Gut microbiome atlas model msp_0027, a genome-scale metabolic model of Parabacteroides merdae (metagenomic species pangenome msp_0027). It holds 26 reactions.
The model file names no subsystems; reactions are grouped by the subsystem or pathway that their identifiers have in BiGG, VMH, KEGG or MetaCyc, so a group may be only a fragment of its pathway.

1. Succinyl-CoA:glycine C-succinyl-transferase(decarboxylating) (rxn00274), EC 2.3.1.29, 2.3.1.37
   CoA + L-2-Amino-acetoacetate => Acetyl-CoA + Glycine  (cytosol)

2. L-Serine:glyoxylate aminotransferase (rxn00424), EC 2.6.1.45
   Glyoxalate + L-Serine <=> Glycine + Hydroxypyruvate  (cytosol)

3. L-Threonine acetaldehyde-lyase (rxn00541), EC 4.1.2.5
   Glycine + Acetaldehyde => L-Threonine  (cytosol)

4. 5,10-Methylenetetrahydrofolate:glycine hydroxymethyltransferase (rxn00692), EC 2.1.2.1
   H2O + Glycine + 5-10-Methylenetetrahydrofolate <=> L-Serine + Tetrahydrofolate  (cytosol)

5. L-serine ammonia-lyase (rxn00165), EC 4.2.1.13, 4.3.1.15, 4.3.1.17, 4.3.1.19
   L-Serine => NH3 + Pyruvate  (cytosol)

6. L-Serine hydro-lyase (adding indoleglycerol-phosphate) (rxn01964), EC 4.2.1.20
   L-Serine + Indoleglycerol phosphate => H2O + L-Tryptophan + Glyceraldehyde3-phosphate  (cytosol)

7. CDPdiacylglycerol:L-serine 3-O-phosphatidyltransferase (rxn06044), EC 2.7.8.8
   L-Serine + CDP-diacylglycerol => CMP + H+ + ps_BS  (cytosol)

8. S-aminomethyldihydrolipoylprotein:(6S)-tetrahydrofolate (rxn06600), EC 2.1.2.10
   Tetrahydrofolate + S-Aminomethyldihydrolipoylprotein <=> NH3 + 5-10-Methylenetetrahydrofolate + Dihydrolipolprotein  (cytosol)

9. dihydrolipoylprotein:NAD+ oxidoreductase (rxn06493), EC 1.8.1.4
   NAD + Dihydrolipolprotein <=> NADH + H+ + Lipoylprotein  (cytosol)

10. glycine:lipoylprotein oxidoreductase (decarboxylating and (rxn06377), EC 1.4.4.2
   Glycine + H+ + Lipoylprotein => CO2 + S-Aminomethyldihydrolipoylprotein  (cytosol)

11. D-Glycerate:NADP+ 2-oxidoreductase (rxn01011), EC 1.1.1.26, 1.1.1.29, 1.1.1.81
   NADH + H+ + Hydroxypyruvate => NAD + Glycerate  (cytosol)

12. D-Glycerate:NADP+ 2-oxidoreductase (rxn01013), EC 1.1.1.79, 1.1.1.81
   NADPH + H+ + Hydroxypyruvate => NADP + Glycerate  (cytosol)

13. ATP:L-aspartate 4-phosphotransferase (rxn00337), EC 2.7.2.4
   ATP + L-Aspartate + H+ <=> ADP + 4-Phospho-L-aspartate  (cytosol)

14. L-Aspartate-4-semialdehyde:NADP+ oxidoreductase (phosphorylating) (rxn01643), EC 1.2.1.11
   NADP + Phosphate + L-Aspartate4-semialdehyde <=> NADPH + 4-Phospho-L-aspartate  (cytosol)

15. L-O-Phosphoserine phosphohydrolase (rxn00420), EC 3.1.3.3
   H2O + phosphoserine => Phosphate + L-Serine + H+  (cytosol)

16. L-Cystathionine Lysteine-lyase (deaminating) (rxn00742), EC 4.4.1.1
   H2O + Cystathionine <=> NH3 + L-Cysteine + 2-Oxobutyrate  (cytosol)

17. L-Threonine:NAD+ oxidoreductase (rxn01068), EC 1.1.1.103
   NADH + H+ + L-2-Amino-acetoacetate => NAD + L-Threonine  (cytosol)

18. L-Homoserine:NAD+ oxidoreductase (rxn01301), EC 1.1.1.3
   NADH + H+ + L-Aspartate4-semialdehyde => NAD + L-Homoserine  (cytosol)

19. ATP:L-homoserine O-phosphotransferase (rxn01300), EC 2.7.1.39
   ATP + L-Homoserine => ADP + O-Phospho-L-homoserine  (cytosol)

20. O-Phospho-L-homoserine phospho-lyase (adding water) (rxn01069), EC 4.2.3.1, 4.2.99.2
   H2O + O-Phospho-L-homoserine => Phosphate + H+ + L-Threonine  (cytosol)

21. L-Homoserine:NADP+ oxidoreductase (rxn01302), EC 1.1.1.3
   NADPH + H+ + L-Aspartate4-semialdehyde => NADP + L-Homoserine  (cytosol)

22. L-Allothreonine acetaldehyde-lyase (rxn04142), EC 4.1.2.5
   L-Allothreonine => Glycine + Acetaldehyde  (cytosol)

23. 3-Phospho-D-glycerate:NAD+ 2-oxidoreductase (rxn01101), EC 1.1.1.95
   NADH + H+ + 3-Phosphonooxypyruvate => NAD + 3-Phosphoglycerate  (cytosol)

24. 3-Phosphoserine:2-oxoglutarate aminotransferase (rxn02914), EC 2.6.1.52
   2-Oxoglutarate + phosphoserine <=> L-Glutamate + 3-Phosphonooxypyruvate  (cytosol)

25. L-2,4-diaminobutyrate:2-oxoglutarate 4-aminotransferase (rxn04786), EC 2.6.1.76
   L-Glutamate + L-Aspartate4-semialdehyde <=> 2-Oxoglutarate + L-2,4-Diaminobutyrate  (cytosol)

26. L-2,4-diaminobutanoate carboxy-lyase (rxn07465), EC 4.1.1.86
   H+ + L-2,4-Diaminobutyrate => CO2 + 1,3-Propanediamine  (cytosol)